One subsystem of Generated from BioCyc Pathway/Genome Database (bernardnguyen/RetSynth), a genome-scale metabolic model of an organism or community that the file does not name: 3 reactions and 7 genes.

1. 3-hydroxypropionate-CoA ligase, EC 6.2.1.36
   3-hydroxypropanoate + ATP + coenzyme A => 3-hydroxypropanoyl-CoA + AMP + diphosphate  (CCO-CYTOSOL)
   Genes: (G-10482) or (Caur_0613)

2. 3-Oxopropanoate:NADP+ oxidoreductase (decarboxylating,, EC 1.2.1.75
   3-oxopropanoate + coenzyme A + NADP+ <=> malonyl-CoA + NADPH + H+  (CCO-CYTOSOL)
   Genes: (G-10481) or (G-10376) or (Caur_2614)

3. rxn00668, EC 1.3.1.84
   acryloyl-CoA + NADPH + H+ => propanoyl-CoA + NADP+  (CCO-CYTOSOL)
   Genes: (b3253) or (G-11471) or (Caur_0613)

Genes: G-10482, Caur_0613, G-10481, G-10376, Caur_2614, b3253, G-11471

Subsystem: PWY-5789, PWY-5744, PWY-5743, PWY-7024